One subsystem of EMBL GEMs Staphylococcus lugdunensis HKU09 01, a genome-scale metabolic model of Staphylococcus lugdunensis HKU09 01: 42 reactions and 47 genes.
The model file names no subsystems; reactions are grouped by the subsystem or pathway that their identifiers have in BiGG, VMH, KEGG or MetaCyc, so a group may be only a fragment of its pathway.

1. Acetaldehyde reversible transport
   Acetaldehyde [extracellular space] <-> Acetaldehyde [cytosol]
   Genes: none (spontaneous)

2. N-acetylneuraminate proton symport
   N-Acetylneuraminate [extracellular space] + H+ [extracellular space] -> N-Acetylneuraminate [cytosol] + H+ [cytosol]
   Genes: AL499_RS05555

3. L alanine reversible transport via proton symport
   L-Alanine [extracellular space] + H+ [extracellular space] <-> L-Alanine [cytosol] + H+ [cytosol]
   Genes: WP_041612424.1

4. L arganine reversible transport via proton symport
   L-Arginine [extracellular space] + H+ [extracellular space] -> L-Arginine [cytosol] + H+ [cytosol]
   Genes: AL499_RS07435

5. L-asparate transport via proton symport (3 H)
   L-Aspartate [extracellular space] + 3 H+ [extracellular space] -> L-Aspartate [cytosol] + 3 H+ [cytosol]
   Genes: WP_002478540.1

6. Lysine/Cadaverine antiporter
   1,5-Diaminopentane [cytosol] + H+ [extracellular space] + L-Lysine [extracellular space] -> H+ [cytosol] + L-Lysine [cytosol] + 1,5-Diaminopentane [extracellular space]

7. Choline transport via proton symport
   Choline [extracellular space] + H+ [extracellular space] <-> Choline [cytosol] + H+ [cytosol]
   Genes: AL499_RS08460

8. CO2 transporter via diffusion
   CO2 [extracellular space] <-> CO2 [cytosol]
   Genes: none (spontaneous)

9. Cytidine transport in via sodium symport
   Cytidine [extracellular space] + Sodium [extracellular space] -> Cytidine [cytosol] + Sodium [cytosol]
   Genes: AL499_RS05180 or WP_002479009.1 or WP_002479471.1

10. Deoxyribose transport via ABC system
   ATP [cytosol] + H2O [cytosol] + Deoxyribose [extracellular space] -> ADP [cytosol] + H+ [cytosol] + Phosphate [cytosol] + Deoxyribose [cytosol]

11. Ethanolamine transport via diffusion  extracellular
   Ethanolamine [extracellular space] <-> Ethanolamine [cytosol]

12. Fumarate transport via proton symport (3 H)
   Fumarate [extracellular space] + 3 H+ [extracellular space] -> Fumarate [cytosol] + 3 H+ [cytosol]
   Genes: WP_002478540.1

13. Glyceraldehyde facilitated diffusion
   D-Glyceraldehyde [extracellular space] <-> D-Glyceraldehyde [cytosol]
   Genes: AL499_RS02340

14. Glycolate transport via proton symport, reversible
   Glycolate [extracellular space] + H+ [extracellular space] <-> Glycolate [cytosol] + H+ [cytosol]

15. Glycerol transport via channel
   Glycerol [cytosol] <-> Glycerol [extracellular space]
   Genes: AL499_RS02340

16. Glycine reversible transport via proton symport
   Glycine [extracellular space] + H+ [extracellular space] <-> Glycine [cytosol] + H+ [cytosol]
   Genes: WP_002460133.1

17. Guanine reversible transport via proton symport
   Guanine [extracellular space] + H+ [extracellular space] -> Guanine [cytosol] + H+ [cytosol]
   Genes: AL499_RS10375

18. H2O transport via diffusion
   H2O [extracellular space] <-> H2O [cytosol]
   Genes: none (spontaneous)

19. H2St
   Hydrogen sulfide [extracellular space] <-> Hydrogen sulfide [cytosol]
   Genes: none (spontaneous)

20. Hypoxanthine reversible transport via proton symport
   H+ [extracellular space] + Hypoxanthine [extracellular space] -> H+ [cytosol] + Hypoxanthine [cytosol]
   Genes: AL499_RS10375

21. Potassium reversible transport  via proton symport
   H+ [extracellular space] + Potassium [extracellular space] -> H+ [cytosol] + Potassium [cytosol]
   Genes: AL499_RS03270 or WP_002479232.1

22. L lactate reversible transport via proton symport
   H+ [extracellular space] + L-Lactate [extracellular space] <-> H+ [cytosol] + L-Lactate [cytosol]
   Genes: AL499_RS08615 or AL499_RS09910

23. L lysine reversible transport via proton symport
   H+ [extracellular space] + L-Lysine [extracellular space] -> H+ [cytosol] + L-Lysine [cytosol]
   Genes: WP_002458892.1 or WP_012990856.1

24. Malate transport via proton symport (3 H)
   3 H+ [extracellular space] + L-Malate [extracellular space] -> 3 H+ [cytosol] + L-Malate [cytosol]
   Genes: WP_002478540.1

25. Sodium proton antiporter  HNA is 11
   Sodium [cytosol] + H+ [extracellular space] -> H+ [cytosol] + Sodium [extracellular space]
   Genes: AL499_RS03640 or AL499_RS09040 or WP_002478787.1 or WP_002478803.1 or (AL499_RS03875 and AL499_RS05285 and mnhF2 and mnhE2 and WP_002459845.1 and WP_002478446.1 and WP_002478447.1) or (AL499_RS03875 and AL499_RS05285 and mnhF2 and mnhE2 and WP_002459845.1 and WP_002478446.1 and mnhC2) or (AL499_RS03875 and AL499_RS05285 and mnhF2 and mnhE2 and WP_002478446.1 and WP_002478447.1 and WP_002478448.1) or (AL499_RS03875 and AL499_RS05285 and mnhF2 and mnhE2 and WP_002478446.1 and WP_002478448.1 and mnhC2) or (AL499_RS03875 and AL499_RS05285 and mnhF2 and WP_002459845.1 and WP_002478446.1 and WP_002478447.1 and WP_002478449.1) or (AL499_RS03875 and AL499_RS05285 and mnhF2 and WP_002459845.1 and WP_002478446.1 and WP_002478449.1 and mnhC2) or (AL499_RS03875 and AL499_RS05285 and mnhF2 and WP_002478446.1 and WP_002478447.1 and WP_002478448.1 and WP_002478449.1) or (AL499_RS03875 and AL499_RS05285 and mnhF2 and WP_002478446.1 and WP_002478448.1 and WP_002478449.1 and mnhC2) or (AL499_RS03875 and AL499_RS05285 and mnhE2 and WP_002459845.1 and WP_002478446.1 and WP_002478447.1 and AL499_RS03895) or (AL499_RS03875 and AL499_RS05285 and mnhE2 and WP_002459845.1 and WP_002478446.1 and AL499_RS03895 and mnhC2) or (AL499_RS03875 and AL499_RS05285 and mnhE2 and WP_002478446.1 and WP_002478447.1 and WP_002478448.1 and AL499_RS03895) or (AL499_RS03875 and AL499_RS05285 and mnhE2 and WP_002478446.1 and WP_002478448.1 and AL499_RS03895 and mnhC2) or (AL499_RS03875 and AL499_RS05285 and WP_002459845.1 and WP_002478446.1 and WP_002478447.1 and WP_002478449.1 and AL499_RS03895) or (AL499_RS03875 and AL499_RS05285 and WP_002459845.1 and WP_002478446.1 and WP_002478449.1 and AL499_RS03895 and mnhC2) or (AL499_RS03875 and AL499_RS05285 and WP_002478446.1 and WP_002478447.1 and WP_002478448.1 and WP_002478449.1 and AL499_RS03895) or (AL499_RS03875 and AL499_RS05285 and WP_002478446.1 and WP_002478448.1 and WP_002478449.1 and AL499_RS03895 and mnhC2) or (AL499_RS03875 and mnhF2 and mnhE2 and WP_002459845.1 and WP_002478446.1 and WP_002478447.1 and mnhG1) or (AL499_RS03875 and mnhF2 and mnhE2 and WP_002459845.1 and WP_002478446.1 and mnhG1 and mnhC2) or (AL499_RS03875 and mnhF2 and mnhE2 and WP_002478446.1 and WP_002478447.1 and WP_002478448.1 and mnhG1) or (AL499_RS03875 and mnhF2 and mnhE2 and WP_002478446.1 and WP_002478448.1 and mnhG1 and mnhC2) or (AL499_RS03875 and mnhF2 and WP_002459845.1 and WP_002478446.1 and WP_002478447.1 and WP_002478449.1 and mnhG1) or (AL499_RS03875 and mnhF2 and WP_002459845.1 and WP_002478446.1 and WP_002478449.1 and mnhG1 and mnhC2) or (AL499_RS03875 and mnhF2 and WP_002478446.1 and WP_002478447.1 and WP_002478448.1 and WP_002478449.1 and mnhG1) or (AL499_RS03875 and mnhF2 and WP_002478446.1 and WP_002478448.1 and WP_002478449.1 and mnhG1 and mnhC2) or (AL499_RS03875 and mnhE2 and WP_002459845.1 and WP_002478446.1 and WP_002478447.1 and AL499_RS03895 and mnhG1) or (AL499_RS03875 and mnhE2 and WP_002459845.1 and WP_002478446.1 and AL499_RS03895 and mnhG1 and mnhC2) or (AL499_RS03875 and mnhE2 and WP_002478446.1 and WP_002478447.1 and WP_002478448.1 and AL499_RS03895 and mnhG1) or (AL499_RS03875 and mnhE2 and WP_002478446.1 and WP_002478448.1 and AL499_RS03895 and mnhG1 and mnhC2) or (AL499_RS03875 and WP_002459845.1 and WP_002478446.1 and WP_002478447.1 and WP_002478449.1 and AL499_RS03895 and mnhG1) or (AL499_RS03875 and WP_002459845.1 and WP_002478446.1 and WP_002478449.1 and AL499_RS03895 and mnhG1 and mnhC2) or (AL499_RS03875 and WP_002478446.1 and WP_002478447.1 and WP_002478448.1 and WP_002478449.1 and AL499_RS03895 and mnhG1) or (AL499_RS03875 and WP_002478446.1 and WP_002478448.1 and WP_002478449.1 and AL499_RS03895 and mnhG1 and mnhC2) or (AL499_RS05285 and mnhF2 and mnhE2 and WP_002459845.1 and mnhB2 and WP_002478446.1 and WP_002478447.1) or (AL499_RS05285 and mnhF2 and mnhE2 and WP_002459845.1 and mnhB2 and WP_002478446.1 and mnhC2) or (AL499_RS05285 and mnhF2 and mnhE2 and mnhB2 and WP_002478446.1 and WP_002478447.1 and WP_002478448.1) or (AL499_RS05285 and mnhF2 and mnhE2 and mnhB2 and WP_002478446.1 and WP_002478448.1 and mnhC2) or (AL499_RS05285 and mnhF2 and WP_002459845.1 and mnhB2 and WP_002478446.1 and WP_002478447.1 and WP_002478449.1) or (AL499_RS05285 and mnhF2 and WP_002459845.1 and mnhB2 and WP_002478446.1 and WP_002478449.1 and mnhC2) or (AL499_RS05285 and mnhF2 and mnhB2 and WP_002478446.1 and WP_002478447.1 and WP_002478448.1 and WP_002478449.1) or (AL499_RS05285 and mnhF2 and mnhB2 and WP_002478446.1 and WP_002478448.1 and WP_002478449.1 and mnhC2) or (AL499_RS05285 and mnhE2 and WP_002459845.1 and mnhB2 and WP_002478446.1 and WP_002478447.1 and AL499_RS03895) or (AL499_RS05285 and mnhE2 and WP_002459845.1 and mnhB2 and WP_002478446.1 and AL499_RS03895 and mnhC2) or (AL499_RS05285 and mnhE2 and mnhB2 and WP_002478446.1 and WP_002478447.1 and WP_002478448.1 and AL499_RS03895) or (AL499_RS05285 and mnhE2 and mnhB2 and WP_002478446.1 and WP_002478448.1 and AL499_RS03895 and mnhC2) or (AL499_RS05285 and WP_002459845.1 and mnhB2 and WP_002478446.1 and WP_002478447.1 and WP_002478449.1 and AL499_RS03895) or (AL499_RS05285 and WP_002459845.1 and mnhB2 and WP_002478446.1 and WP_002478449.1 and AL499_RS03895 and mnhC2) or (AL499_RS05285 and mnhB2 and WP_002478446.1 and WP_002478447.1 and WP_002478448.1 and WP_002478449.1 and AL499_RS03895) or (AL499_RS05285 and mnhB2 and WP_002478446.1 and WP_002478448.1 and WP_002478449.1 and AL499_RS03895 and mnhC2) or (mnhF2 and mnhE2 and WP_002459845.1 and mnhB2 and WP_002478446.1 and WP_002478447.1 and mnhG1) or (mnhF2 and mnhE2 and WP_002459845.1 and mnhB2 and WP_002478446.1 and mnhG1 and mnhC2) or (mnhF2 and mnhE2 and mnhB2 and WP_002478446.1 and WP_002478447.1 and WP_002478448.1 and mnhG1) or (mnhF2 and mnhE2 and mnhB2 and WP_002478446.1 and WP_002478448.1 and mnhG1 and mnhC2) or (mnhF2 and WP_002459845.1 and mnhB2 and WP_002478446.1 and WP_002478447.1 and WP_002478449.1 and mnhG1) or (mnhF2 and WP_002459845.1 and mnhB2 and WP_002478446.1 and WP_002478449.1 and mnhG1 and mnhC2) or (mnhF2 and mnhB2 and WP_002478446.1 and WP_002478447.1 and WP_002478448.1 and WP_002478449.1 and mnhG1) or (mnhF2 and mnhB2 and WP_002478446.1 and WP_002478448.1 and WP_002478449.1 and mnhG1 and mnhC2) or (mnhE2 and WP_002459845.1 and mnhB2 and WP_002478446.1 and WP_002478447.1 and AL499_RS03895 and mnhG1) or (mnhE2 and WP_002459845.1 and mnhB2 and WP_002478446.1 and AL499_RS03895 and mnhG1 and mnhC2) or (mnhE2 and mnhB2 and WP_002478446.1 and WP_002478447.1 and WP_002478448.1 and AL499_RS03895 and mnhG1) or (mnhE2 and mnhB2 and WP_002478446.1 and WP_002478448.1 and AL499_RS03895 and mnhG1 and mnhC2) or (WP_002459845.1 and mnhB2 and WP_002478446.1 and WP_002478447.1 and WP_002478449.1 and AL499_RS03895 and mnhG1) or (WP_002459845.1 and mnhB2 and WP_002478446.1 and WP_002478449.1 and AL499_RS03895 and mnhG1 and mnhC2) or (mnhB2 and WP_002478446.1 and WP_002478447.1 and WP_002478448.1 and WP_002478449.1 and AL499_RS03895 and mnhG1) or (mnhB2 and WP_002478446.1 and WP_002478448.1 and WP_002478449.1 and AL499_RS03895 and mnhG1 and mnhC2)

26. Sodium proton antiporter (H:NA is 1.5)
   2 Sodium [cytosol] + 3 H+ [extracellular space] -> 3 H+ [cytosol] + 2 Sodium [extracellular space]
   Genes: AL499_RS03915 or WP_002478685.1 or AL499_RS05280

27. Nicotinamide acid uptake
   Nicotinamide [extracellular space] -> Nicotinamide [cytosol]

28. Ammonia reversible transport
   Ammonium [extracellular space] <-> Ammonium [cytosol]
   Genes: none (spontaneous)

29. O2 transport  diffusion
   O2 [extracellular space] <-> O2 [cytosol]
   Genes: none (spontaneous)

30. Phosphate reversible transport via symport
   H+ [extracellular space] + Phosphate [extracellular space] <-> H+ [cytosol] + Phosphate [cytosol]
   Genes: AL499_RS05095 or WP_012990795.1

31. L proline reversible transport via proton symport
   H+ [extracellular space] + L-Proline [extracellular space] <-> H+ [cytosol] + L-Proline [cytosol]
   Genes: AL499_RS08010

32. Na+/Proline-L symporter
   Sodium [extracellular space] + L-Proline [extracellular space] -> Sodium [cytosol] + L-Proline [cytosol]
   Genes: WP_002477946.1 or AL499_RS08010

33. Putrescine/ornithine antiporter
   Ornithine [cytosol] + Putrescine [extracellular space] <-> Putrescine [cytosol] + Ornithine [extracellular space]
   Genes: WP_002459922.1 or potE

34. Putrescine transport in via proton symport, reversible
   H+ [extracellular space] + Putrescine [extracellular space] -> H+ [cytosol] + Putrescine [cytosol]
   Genes: potE

35. Spermidine transport out via proton antiport
   Spermidine [cytosol] + H+ [extracellular space] -> H+ [cytosol] + Spermidine [extracellular space]
   Genes: norA

36. Thymidine transport in via sodium symport
   Sodium [extracellular space] + Thymidine [extracellular space] -> Sodium [cytosol] + Thymidine [cytosol]
   Genes: AL499_RS05180 or WP_002479009.1 or WP_002479471.1

37. Thiamine transport in via proton symport
   H+ [extracellular space] + Thiamin [extracellular space] -> H+ [cytosol] + Thiamin [cytosol]

38. Urea transport via facilitate diffusion
   Urea [extracellular space] <-> Urea [cytosol]
   Genes: AL499_RS02340 or WP_002478729.1

39. Uridine transport in via sodium symport
   Sodium [extracellular space] + Uridine [extracellular space] -> Sodium [cytosol] + Uridine [cytosol]
   Genes: AL499_RS05180 or WP_002479009.1 or WP_002479471.1

40. Xanthine reversible transport
   Xanthine [extracellular space] <-> Xanthine [cytosol]
   Genes: WP_002461123.1

41. Citrate transport via succinate antiport
   Succinate [cytosol] + Citrate [extracellular space] -> Citrate [cytosol] + Succinate [extracellular space]
   Genes: WP_012990949.1

42. Succintate transport via proton symport (3 H)
   3 H+ [extracellular space] + Succinate [extracellular space] -> 3 H+ [cytosol] + Succinate [cytosol]
   Genes: WP_002478540.1

Subsystem: Transport, extracellular